One subsystem of target_model_temp_malcoa (kaist-sbml/gem), a genome-scale metabolic model of an organism or community that the file does not name: 5 reactions and 3 genes.

1. rxn07743
   CoA + (6Z,9Z,12Z,15Z,18Z)-3-Oxotetracosapenta-6,9,12,15,18-enoyl-CoA <=> (4Z,7Z,10Z,13Z,16Z)-Docosapentaenoyl-CoA + Acetyl-CoA  (cytoplasm)
   Genes: SVEN_RS09860

2. rxn07727
   (6Z,9Z,12Z,15Z,18Z,21Z)-3-Oxotetracosahexa-6,9,12,15,18,21-enoyl-CoA + CoA <=> (4Z,7Z,10Z,13Z,16Z,19Z)-Docosahexaenoyl-CoA + Acetyl-CoA  (cytoplasm)
   Genes: SVEN_RS09860

3. steroyl-CoA,hydrogen-donor:oxygen oxidoreductase
   2 H+ + Stearoyl-CoA (n-C18:0CoA) + 2 Ferrocytochrome + O2 <=> Octadecenoyl-CoA (n-C18:1CoA) + 2 H2O + 2 Ferricytochrome  (cytoplasm)
   Genes: SVEN_RS14610

4. Linoleoyl-CoA, hydrogen-donor:oxygen oxidoreductase
   2 H2O + A + gamma-linolenoyl-CoA(4-) <=> linoleoyl-CoA(4-) + O2 + Reduced  (cytoplasm)
   Genes: SVEN_RS35940

5. rxn07723
   O2 + Reduced + α-linolenoyl-CoA <=> A + (6Z,9Z,12Z,15Z)-octadecatetraenoyl-CoA + 2 H2O  (cytoplasm)
   Genes: SVEN_RS35940

Genes: SVEN_RS35940, SVEN_RS09860, SVEN_RS14610

Subsystem: Biosynthesis of unsaturated fatty acids